One subsystem of AGORA2 Klebsiella pneumoniae subsp pneumoniae KPNIH4, a genome-scale metabolic model of Klebsiella pneumoniae subsp pneumoniae KPNIH4, version 2.01: 34 reactions and 68 genes.
Reactions are grouped by the subsystem they have in other AGORA2 strains.

1. 2-dehydro-3-deoxy-D-pentonate aldolase
   2-Dehydro-3-deoxy-L-pentonate <=> glycolaldehyde + Pyruvate  (cytoplasm)
   Genes: WP_002887558.1 or WP_004151527.1

2. 2-Dehydro-3-deoxy-D-fuconate glycolaldehyde
   2-Dehydro-3-deoxy-D-fuconate <=> (R)-lactaldehyde + Pyruvate  (cytoplasm)
   Genes: WP_004151527.1 or WP_002887558.1

3. lacaldehyde reductase (R-propane-1,2-diol forming), EC 1.1.1.77
   H+ + (R)-lactaldehyde + NADH <=> (R)-propane-1,2-diol + NAD+  (cytoplasm)
   Genes: WP_002882871.1 or WP_004151075.1 or KPNIH4_RS26325

4. Lacaldehyde reductase (R-propane-1,2-diol forming), NADPH, EC 1.1.1.21
   H+ + (R)-lactaldehyde + NADPH <=> (R)-propane-1,2-diol + NADP+  (cytoplasm)
   Genes: KPNIH4_RS10105

5. arabinose-5-phosphate isomerase, EC 5.3.1.13
   D-ribulose 5-phosphate(2-) <=> D-Arabinose 5-phosphate  (cytoplasm)
   Genes: KPNIH4_RS13215

6. ATP:D-arabinose 5-phosphotransferase
   D-Arabinose + ATP <=> ADP + D-Arabinose 5-phosphate + H+  (cytoplasm)
   Genes: KPNIH4_RS12610 or KPNIH4_RS06280

7. D-arabitol dehydrogenase, EC 1.1.1.11
   D-Arabitol + NAD+ <=> H+ + NADH + D-xylulose  (cytoplasm)
   Genes: KPNIH4_RS26580 or WP_002912678.1 or WP_002912678.1 or KPNIH4_RS26580

8. xylose isomerase, EC 5.3.1.5
   aldehydo-D-xylose <=> D-xylulose  (cytoplasm)
   Genes: WP_002923185.1 or WP_002922139.1 or WP_002914200.1 or WP_002891476.1 or KPNIH4_RS05455 or KPNIH4_RS07325 or WP_002884631.1 or KPNIH4_RS14655

9. L-arabinitol:NADP oxidoreductase, EC 1.1.1.21
   L-arabinitol + NADP+ <=> L-arabinose + H+ + NADPH  (cytoplasm)

10. L-arabinose isomerase, EC 5.3.1.4
   L-arabinose <=> L-Ribulose  (cytoplasm)
   Genes: KPNIH4_RS18565 or WP_002888357.1 or KPNIH4_RS16835 or WP_002903312.1 or KPNIH4_RS21950

11. altronate hydrolase, EC 4.2.1.7
   D-Altronate => 2-Dehydro-3-deoxy-D-gluconate + H2O  (cytoplasm)
   Genes: WP_002917898.1 or KPNIH4_RS19170

12. 2-dehydro-3-deoxygluconokinase, EC 2.7.1.178, 2.7.1.45
   2-Dehydro-3-deoxy-D-gluconate + ATP => 2-Dehydro-3-deoxy-D-gluconate 6-phosphate + ADP + H+  (cytoplasm)
   Genes: KPNIH4_RS21405

13. 2-deoxy-D-gluconate 3-dehydrogenase
   2-Dehydro-3-deoxy-D-gluconate + NAD+ <=> 2,5-Diketo-3-deoxy-D-gluconate + H+ + NADH  (cytoplasm)
   Genes: KPNIH4_RS10350 or KPNIH4_RS11180 or WP_002901621.1 or WP_002916003.1

14. ATP:D-glucuronate 1-phosphotransferase
   ATP + D-glucuronate <=> 1-Phospho-alpha-D-glucuronate + ADP  (cytoplasm)
   Genes: KPNIH4_RS26600

15. 2-dehydro-L-gulonate reductase (NADPH)
   2-Dehydro-L-gulonate + H+ + NADPH <=> L-Idonate + NADP+  (cytoplasm)
   Genes: WP_002908285.1 or WP_002908287.1

16. 2-deoxy-D-gluconate 3-dehydrogenase
   2-Deoxy-D-gluconate + NAD+ <=> 3-Dehydro-2-deoxy-D-gluconate + H+ + NADH  (cytoplasm)
   Genes: WP_002901621.1 or WP_002916003.1 or KPNIH4_RS10350 or KPNIH4_RS11180

17. D ribose aldose ketose isomerase
   D-ribose <=> D-ribulose  (cytoplasm)
   Genes: KPNIH4_RS11075

18. ribitol dehydrogenase, EC 1.1.1.56
   NAD+ + D-ribitol <=> H+ + NADH + D-ribulose  (cytoplasm)
   Genes: KPNIH4_RS26595 or KPNIH4_RS26595

19. L-Galactono-1,4-lactone:oxygen 3-oxidoreductase
   L-Galactono-1,4-lactone + O2 <=> L-ascorbate + Hydrogen peroxide + H+  (cytoplasm)
   Genes: WP_002883453.1

20. D-Galactono-1,4-lactone hydroxyacylhydrolase
   gamma-D-Galactonolactone + H2O <=> D-Galactonate + H+  (cytoplasm)
   Genes: WP_002910438.1 or WP_002889433.1

21. ATP:D-galacturonate 1-phosphotransferase
   ATP + D-Galacturonate <=> ADP + D-Galacturonate 1-phosphate  (cytoplasm)
   Genes: WP_002912442.1

22. glucuronate isomerase (D-glucuronate), EC 5.3.1.12
   D-glucuronate <=> D-Fructuronate  (cytoplasm)
   Genes: WP_002917899.1 or KPNIH4_RS19165

23. Mannonate oxidoreductase, EC 1.1.1.57
   D-Mannonate + NAD+ <=> D-Fructuronate + H+ + NADH  (cytoplasm)
   Genes: WP_002903726.1 or KPNIH4_RS21605 or WP_004151120.1

24. glucuronate isomerase (D-galacturonate), EC 5.3.1.12
   D-Galacturonate <=> D-Tagaturonate  (cytoplasm)
   Genes: WP_002917899.1 or KPNIH4_RS19165

25. tagaturonate reductase, EC 1.1.1.58
   D-Altronate + NAD+ <=> H+ + NADH + D-Tagaturonate  (cytoplasm)
   Genes: KPNIH4_RS16740 or WP_002887601.1 or WP_002904602.1 or KPNIH4_RS06320

26. 3-keto-L-gulonate 6-phosphate decarboxylase, EC 4.1.1.85
   3-keto-L-gulonate-6-phosphate + H+ => CO2 + L-Xylulose 5-phosphate  (cytoplasm)
   Genes: KPNIH4_RS09050

27. L-ribulose-5-phosphate 3-epimerase
   L-Ribulose 5-phosphate <=> L-Xylulose 5-phosphate  (cytoplasm)
   Genes: 1087443.3.1388_38.peg or 1087443.3.2139_38.peg or 1087443.3.3309_38.peg

28. D-mannonate hydrolyase, EC 4.2.1.8
   D-Mannonate => 2-Dehydro-3-deoxy-D-gluconate + H2O  (cytoplasm)
   Genes: WP_002912952.1 or KPNIH4_RS26880 or WP_002918448.1 or KPNIH4_RS13150 or KPNIH4_RS08055

29. ATP:D-ribulose-5-phosphate 1-phosphotransferase, EC 2.7.1.19
   ATP + D-ribulose 5-phosphate(2-) <=> ADP + H+ + D-Ribulose 1,5-bisphosphate  (cytoplasm)
   Genes: WP_002920153.1 or KPNIH4_RS18205

30. L-ribulose-phosphate 4-epimerase, EC 5.1.3.4
   L-Ribulose 5-phosphate <=> D-xylulose 5-phosphate(2-)  (cytoplasm)
   Genes: WP_002885687.1 or WP_002888353.1 or KPNIH4_RS18560

31. Rhamnulokinase, EC 2.7.1.5
   ATP + L-xylulose <=> ADP + H+ + L-Xylulose 1-phosphate  (cytoplasm)
   Genes: WP_002882885.1 or KPNIH4_RS12110

32. UDP galactose:undecaprenyl-phosphate galactose phosphotransferase
   Undecaprenyl phosphate + UDP-D-galactose(2-) <=> alpha-D-Galactosyl-diphosphoundecaprenol + UMP  (cytoplasm)
   Genes: KPNIH4_RS26415

33. UDP-glucose 4,6-hydro-lyase (UDP-4-dehydro-6-deoxy-D-glucose-forming)
   UDPglucose <=> H2O + UDP-4-dehydro-6-deoxy-D-glucose  (cytoplasm)
   Genes: KPNIH4_RS13150 or WP_002918448.1 or KPNIH4_RS26880 or WP_002912952.1

34. UDPglucoseNAD+ oxidoreductase, EC 1.1.1.22
   H2O + 2 NAD+ + UDPglucose <=> 3 H+ + 2 NADH + UDP-D-glucuronate  (cytoplasm)
   Genes: KPNIH4_RS01185 or WP_004152483.1

Genes: WP_002887558.1, WP_004151527.1, KPNIH4_RS13215, KPNIH4_RS26580, WP_002912678.1, WP_002917898.1, KPNIH4_RS19170, KPNIH4_RS12610, KPNIH4_RS06280, KPNIH4_RS18565, WP_002888357.1, KPNIH4_RS16835, WP_002903312.1, KPNIH4_RS21950, KPNIH4_RS21405, KPNIH4_RS10350, KPNIH4_RS11180, WP_002901621.1, WP_002916003.1, KPNIH4_RS26600, WP_002908285.1, WP_002908287.1, KPNIH4_RS11075, WP_002883453.1, WP_002910438.1, WP_002889433.1, WP_002912442.1, WP_002917899.1, KPNIH4_RS19165, KPNIH4_RS09050, WP_002882871.1, WP_004151075.1, KPNIH4_RS26325, KPNIH4_RS10105, WP_002903726.1, KPNIH4_RS21605, WP_004151120.1, WP_002912952.1, KPNIH4_RS26880, WP_002918448.1, KPNIH4_RS13150, KPNIH4_RS08055, WP_002920153.1, KPNIH4_RS18205, 1087443.3.1388_38.peg, 1087443.3.2139_38.peg, 1087443.3.3309_38.peg, WP_002885687.1, WP_002888353.1, KPNIH4_RS18560, KPNIH4_RS26595, WP_002882885.1, KPNIH4_RS12110, KPNIH4_RS16740, WP_002887601.1, WP_002904602.1, KPNIH4_RS06320, KPNIH4_RS26415, KPNIH4_RS01185, WP_004152483.1, WP_002923185.1, WP_002922139.1, WP_002914200.1, WP_002891476.1, KPNIH4_RS05455, KPNIH4_RS07325, WP_002884631.1, KPNIH4_RS14655

Subsystem: Pentose and glucuronate interconversions